One subsystem of Path2Models BMID000000141855, a genome-scale metabolic model of Streptococcus thermophilus (strain ATCC BAA-250 / LMG 18311): 4 reactions and 10 genes.
The model assigns no subsystems; reactions are grouped by the KEGG pathway of their KEGG reaction, so a group may be only a fragment of its pathway. Arrows are two-way because the pipeline did not curate directions.

reaction | equation | compartment | EC | gene rule | PMID
O3-acetyl-L-serine:hydrogen-sulfide 2-amino-2-carboxyethyltransferase | acetate + L-cysteine zwitterion <=> O-acetyl-L-serine zwitterion + hydrogen sulfide | intracellular | 2.5.1.47, 2.5.1.49, 2.5.1.65, 4.2.99.8 | stu0366 or stu0846 or MetaCyc_GI6K_412_MONOMER or MetaCyc_GI6K_859_MONOMER | -
acetyl-CoA:L-serine O-acetyltransferase | CoA + O-acetyl-L-serine zwitterion <=> acetyl-CoA(4-) + L-serine | intracellular | 2.3.1.30 | stu0083 or stu0848 or MetaCyc_GI6K_120_MONOMER or MetaCyc_GI6K_861_MONOMER | -
O4-succinyl-L-homoserine:hydrogen sulfide S-(3-amino-3-carboxypropyl)transferase | O-succinyl-L-homoserinate(1-) + hydrogen sulfide <=> homocysteine zwitterion + succinate(2-) | intracellular | 2.5.1.-, 2.5.1.48, 4.2.99.9 | stu0352 | -
Succinyl-CoA:L-homoserine O-succinyltransferase | CoA + O-succinyl-L-homoserinate(1-) <=> L-homoserine zwitterion + succinyl-CoA(5-) | intracellular | 2.3.1.46 | stu1222 | -

Subsystem: Sulfur metabolism